Chlorocyclohexane and chlorobenzene degradation - Yersinia enterocolitica 2516-87
KEGG pathway yet00361
Organism: Yersinia enterocolitica 2516-87 (Prokaryotes > Bacteria > Enterobacteria > Yersinia)
Genes are placed on KEGG's reference pathway by orthology. The organism may not use every step.
Class: Metabolism > Xenobiotics biodegradation and metabolism

Reactions
2,5-Dichloro-carboxymethylenebut-2-en-4-olide => 2,5-Dichloro-4-oxohex-2-enedioate. 2,5-Dichloro-carboxymethylenebut-2-en-4-olide + H2O <=> 2,5-Dichloro-4-oxohex-2-enedioate (R06835, EC 3.1.1.45). Catalysed by carboxymethylenebutenolidase: CH48_1947.
cis-2-Chloro-4-carboxymethylenebut-2-en-1,4-olide => 2-Chloromaleylacetate. cis-2-Chloro-4-carboxymethylenebut-2-en-1,4-olide + H2O <=> 2-Chloromaleylacetate (R05511, EC 3.1.1.45). Catalysed by carboxymethylenebutenolidase: CH48_1947.
trans-4-Carboxymethylenebut-2-en-4-olide => 2-Maleylacetate. trans-4-Carboxymethylenebut-2-en-4-olide + H2O <=> 2-Maleylacetate (R06838, EC 3.1.1.45). Catalysed by carboxymethylenebutenolidase: CH48_1947.
cis-4-Carboxymethylenebut-2-en-4-olide => 2-Maleylacetate. cis-4-Carboxymethylenebut-2-en-4-olide + H2O <=> 2-Maleylacetate (R03893, EC 3.1.1.45). Catalysed by carboxymethylenebutenolidase: CH48_1947.
Protoanemonin => cis-Acetylacrylate. Protoanemonin + H2O <=> cis-Acetylacrylate (R05510, EC 3.1.1.45). Catalysed by carboxymethylenebutenolidase: CH48_1947.
2,3,5-Trichlorodienelactone => 2,3,5-Trichloromaleylacetate. 2,3,5-Trichlorodienelactone + H2O <=> 2,3,5-Trichloromaleylacetate (R09136, EC 3.1.1.45). Catalysed by carboxymethylenebutenolidase: CH48_1947.
